Histidine metabolism in an organism or community that the file does not name
Subsystem of BF_SR_Cellulose (itsamit/BovineGut), a genome-scale metabolic model of an organism or community that the file does not name. It holds 28 reactions and 31 genes.
The model file names no subsystems; reactions are grouped by the subsystem or pathway that their identifiers have in BiGG, VMH, KEGG or MetaCyc, so a group may be only a fragment of its pathway.

- 2-Oxoglutarate + L-histidinol-phosphate <-> imidazole acetol-phosphate + L-Glutamate in the c0sr. 5-Amino-2-oxopentanoate:2-oxoglutarate aminotransferase (EC 2.6.1.9), encoded by (fig|6666666.1104745.peg.2516) and unknown gene.
- L-Glutamate + Formamide -> N-Formimino-L-glutamate + H2O in the c0sr. N-Formimino-L-glutamate formiminohydrolase (EC 3.5.3.8), encoded by fig|6666666.1104745.peg.1618.
- 5-Formiminotetrahydrofolate + L-Glutamate <-> Tetrahydrofolate + N-Formimino-L-glutamate in the c0sr. 5-Formiminotetrahydrofolate:L-glutamate N-formiminotransferase (EC 2.1.2.5), encoded by fig|6666666.1104745.peg.2441.
- ATP + PRPP -> Phosphoribosyl-ATP + PPi + H+ in the c0sr. 1 5 phospho D ribosyl ATP diphosphate phospho alpha D ribosyl transferase (EC 2.4.2.17), encoded by unknown gene and (fig|6666666.1104745.peg.2520).
- H2O + Phosphoribosyl-ATP -> PPi + 2 H+ + Phosphoribosyl-AMP in the c0sr. Phosphoribosyl-ATP pyrophosphohydrolase (EC 3.6.1.31), encoded by (fig|6666666.1104745.peg.387) and (fig|6666666.1104745.peg.387).
- Phosphoribosyl-AMP + H2O <-> phosphoribosylformiminoaicar-phosphate in the c0sr. 1-(5-phospho-D-ribosyl)-AMP 1,6-hydrolase (EC 3.5.4.19), encoded by (fig|6666666.1104745.peg.387) and (fig|6666666.1104745.peg.387).
- H+ + phosphoribosylformiminoaicar-phosphate <-> phosphoribulosylformimino-AICAR-phosphate in the c0sr. N 5 Phospho D ribosylformimino 5 amino 1 5 phospho D ribosyl 4 imidazolecarboxamide ketol isomerase (EC 5.3.1.16), encoded by fig|6666666.1104745.peg.2513.
- L-Glutamine + phosphoribulosylformimino-AICAR-phosphate -> D-erythro-imidazol-glycerol-phosphate + AICAR + L-Glutamate + 2 H+ in the c0sr. Imidazole-glycerol-3-phosphate synthase (EC 2.4.2.-, 4.1.3.-, 4.3.2.10), encoded by unknown gene and (fig|6666666.1104745.peg.388).
- D-erythro-imidazol-glycerol-phosphate -> H2O + imidazole acetol-phosphate in the c0sr. D-erythro-1-(Imidazol-4-yl)glycerol 3-phosphate hydro-lyase (EC 4.2.1.19), encoded by fig|6666666.1104745.peg.2515 or fig|6666666.1104745.peg.1330.
- H2O + L-histidinol-phosphate -> L-Histidinol + Phosphate in the c0sr. L-Histidinol-phosphate phosphohydrolase (EC 3.1.3.15), encoded by fig|6666666.1104745.peg.2588 or fig|6666666.1104745.peg.127.
- NAD + L-Histidinol <-> L-Histidinal + NADH + H+ in the c0sr. L-Histidinol:NAD+ oxidoreductase (EC 1.1.1.23), encoded by fig|6666666.1104745.peg.2517 or fig|6666666.1104745.peg.2517.
- H2O + NAD + L-Histidinal -> L-Histidine + NADH + 2 H+ in the c0sr. L-Histidinal:NAD+ oxidoreductase (EC 1.1.1.23), encoded by fig|6666666.1104745.peg.2517 or fig|6666666.1104745.peg.2517.
- N-Formyl-L-aspartate + H2O <-> L-Aspartate + Formate in the c0sr. N-Formyl-L-aspartate amidohydrolase (EC 3.5.1.15, 3.5.1.8), encoded by fig|6666666.1104745.peg.2776 or fig|6666666.1104745.peg.2492 or fig|6666666.1104745.peg.328.
- L-histidinol-phosphate + 2-Oxoglutarate <-> imidazole acetol-phosphate + L-Glutamate in the c0bf. 5-Amino-2-oxopentanoate:2-oxoglutarate aminotransferase (EC 2.6.1.9), encoded by (fig|6666666.1032887.peg.1910 or fig|6666666.1032887.peg.3598) and unknown gene.
- L-Glutamate + Formamide -> H2O + N-Formimino-L-glutamate in the c0bf. N-Formimino-L-glutamate formiminohydrolase (EC 3.5.3.8), encoded by fig|6666666.1032887.peg.2771.
- L-Glutamate + 5-Formiminotetrahydrofolate <-> Tetrahydrofolate + N-Formimino-L-glutamate in the c0bf. 5-Formiminotetrahydrofolate:L-glutamate N-formiminotransferase (EC 2.1.2.5), encoded by fig|6666666.1032887.peg.3832.
- ATP + PRPP -> Phosphoribosyl-ATP + PPi + H+ in the c0bf. 1 5 phospho D ribosyl ATP diphosphate phospho alpha D ribosyl transferase (EC 2.4.2.17), encoded by unknown gene and (fig|6666666.1032887.peg.2285).
- H2O + Phosphoribosyl-ATP -> PPi + 2 H+ + Phosphoribosyl-AMP in the c0bf. Phosphoribosyl-ATP pyrophosphohydrolase (EC 3.6.1.31), encoded by (fig|6666666.1032887.peg.2289) and (fig|6666666.1032887.peg.2289).
- Phosphoribosyl-AMP + H2O <-> phosphoribosylformiminoaicar-phosphate in the c0bf. 1-(5-phospho-D-ribosyl)-AMP 1,6-hydrolase (EC 3.5.4.19), encoded by (fig|6666666.1032887.peg.2289) and (fig|6666666.1032887.peg.2289).
- H+ + phosphoribosylformiminoaicar-phosphate <-> phosphoribulosylformimino-AICAR-phosphate in the c0bf. N 5 Phospho D ribosylformimino 5 amino 1 5 phospho D ribosyl 4 imidazolecarboxamide ketol isomerase (EC 5.3.1.16), encoded by fig|6666666.1032887.peg.3073.
- L-Glutamine + phosphoribulosylformimino-AICAR-phosphate -> D-erythro-imidazol-glycerol-phosphate + AICAR + L-Glutamate + 2 H+ in the c0bf. Imidazole-glycerol-3-phosphate synthase (EC 2.4.2.-, 4.1.3.-, 4.3.2.10), encoded by (fig|6666666.1032887.peg.918) and unknown gene.
- D-erythro-imidazol-glycerol-phosphate -> H2O + imidazole acetol-phosphate in the c0bf. D-erythro-1-(Imidazol-4-yl)glycerol 3-phosphate hydro-lyase (EC 4.2.1.19), encoded by fig|6666666.1032887.peg.2288 or fig|6666666.1032887.peg.730.
- H2O + L-histidinol-phosphate -> L-Histidinol + Phosphate in the c0bf. L-Histidinol-phosphate phosphohydrolase (EC 3.1.3.15), encoded by fig|6666666.1032887.peg.2665 or fig|6666666.1032887.peg.586.
- NAD + L-Histidinol <-> L-Histidinal + NADH + H+ in the c0bf. L-Histidinol:NAD+ oxidoreductase (EC 1.1.1.23), encoded by fig|6666666.1032887.peg.2287 or fig|6666666.1032887.peg.2287.
- H2O + NAD + L-Histidinal -> L-Histidine + NADH + 2 H+ in the c0bf. L-Histidinal:NAD+ oxidoreductase (EC 1.1.1.23), encoded by fig|6666666.1032887.peg.2287 or fig|6666666.1032887.peg.2287.
- 4-Imidazolone-5-propanoate + H2O + H+ -> N-Formimino-L-glutamate in the c0bf. 4-imidazolone-5-propanoate amidohydrolase (EC 3.5.2.7), encoded by fig|6666666.1032887.peg.1537.
- N-Formyl-L-aspartate + H2O <-> L-Aspartate + Formate in the c0bf. N-Formyl-L-aspartate amidohydrolase (EC 3.5.1.15, 3.5.1.8), encoded by fig|6666666.1032887.peg.434.
- Imidazole acetaldehyde + H2O + NAD -> 4-Imidazoleacetate + NADH + 2 H+ in the c0bf. Imidazole acetaldehyde:NAD+ oxidoreductase (EC 1.2.1.3), encoded by fig|6666666.1032887.peg.4136.